# Metabolic pathways - Parathermosynechococcus lividus (part 1 of 5)
KEGG pathway slw01100
Organism: Parathermosynechococcus lividus (Prokaryotes > Bacteria > Cyanobacteriota > Parathermosynechococcus)
Projected from a reference pathway through KEGG orthologs, so not all of it need apply to this organism.
Class: Pathway map

Fatty acid biosynthesis, elongation (module M00083, complete in this genome):
Step 1: Acetyl-[acyl-carrier protein] + Malonyl-[acyl-carrier protein] <=> Acetoacetyl-[acp]. Acetyl-[acyl-carrier protein] + Malonyl-[acyl-carrier protein] <=> Acetoacetyl-[acp] + CO2 + Acyl-carrier protein (R04355, EC 2.3.1.179). Catalysed by 3-oxoacyl-[acyl-carrier-protein] synthase II: BRW62_06030.
Step 2: Acetoacetyl-[acp] <=> (3R)-3-Hydroxybutanoyl-[acyl-carrier protein]. (3R)-3-Hydroxybutanoyl-[acyl-carrier protein] + NADP+ <=> Acetoacetyl-[acp] + NADPH + H+ (R04533, EC 1.1.1.100). Catalysed by 3-oxoacyl-[acyl-carrier protein] reductase: BRW62_08320.
Step 3: (3R)-3-Hydroxybutanoyl-[acyl-carrier protein] <=> But-2-enoyl-[acyl-carrier protein]. (3R)-3-Hydroxybutanoyl-[acyl-carrier protein] <=> But-2-enoyl-[acyl-carrier protein] + H2O (R04428, EC 4.2.1.59). Catalysed by 3-hydroxyacyl-[acyl-carrier-protein] dehydratase: BRW62_06750.
Step 4: But-2-enoyl-[acyl-carrier protein] <=> Butyryl-[acp]. Butyryl-[acp] + NAD+ <=> But-2-enoyl-[acyl-carrier protein] + NADH + H+ (R04429, EC 1.3.1.9). Catalysed by enoyl-[acyl-carrier protein] reductase I: BRW62_04285. Alternatively: Butyryl-[acp] + NADP+ <=> But-2-enoyl-[acyl-carrier protein] + NADPH + H+ (R04430, EC 1.3.1.10). Catalysed by enoyl-[acyl-carrier protein] reductase I: BRW62_04285.
Step 5: Butyryl-[acp] + Malonyl-[acyl-carrier protein] <=> 3-Oxohexanoyl-[acp]. Butyryl-[acp] + Malonyl-[acyl-carrier protein] <=> 3-Oxohexanoyl-[acp] + CO2 + Acyl-carrier protein (R04952, EC 2.3.1.179). Catalysed by 3-oxoacyl-[acyl-carrier-protein] synthase II: BRW62_06030.
Step 6: 3-Oxohexanoyl-[acp] <=> (3R)-3-Hydroxyhexanoyl-[acyl-carrier protein]. (3R)-3-Hydroxyhexanoyl-[acyl-carrier protein] + NADP+ <=> 3-Oxohexanoyl-[acp] + NADPH + H+ (R04953, EC 1.1.1.100). Catalysed by 3-oxoacyl-[acyl-carrier protein] reductase: BRW62_08320.
Step 7: (3R)-3-Hydroxyhexanoyl-[acyl-carrier protein] <=> trans-Hex-2-enoyl-[acp]. (3R)-3-Hydroxyhexanoyl-[acyl-carrier protein] <=> trans-Hex-2-enoyl-[acp] + H2O (R04954, EC 4.2.1.59). Catalysed by 3-hydroxyacyl-[acyl-carrier-protein] dehydratase: BRW62_06750.
Step 8: trans-Hex-2-enoyl-[acp] <=> Hexanoyl-[acp]. Hexanoyl-[acp] + NAD+ <=> trans-Hex-2-enoyl-[acp] + NADH + H+ (R04955, EC 1.3.1.9). Catalysed by enoyl-[acyl-carrier protein] reductase I: BRW62_04285. Alternatively: Hexanoyl-[acp] + NADP+ <=> trans-Hex-2-enoyl-[acp] + NADPH + H+ (R04956, EC 1.3.1.10). Catalysed by enoyl-[acyl-carrier protein] reductase I: BRW62_04285.
Step 9: Hexanoyl-[acp] + Malonyl-[acyl-carrier protein] <=> 3-Oxooctanoyl-[acp]. Hexanoyl-[acp] + Malonyl-[acyl-carrier protein] <=> 3-Oxooctanoyl-[acp] + CO2 + Acyl-carrier protein (R04957, EC 2.3.1.179). Catalysed by 3-oxoacyl-[acyl-carrier-protein] synthase II: BRW62_06030.
Step 10: 3-Oxooctanoyl-[acp] <=> (3R)-3-Hydroxyoctanoyl-[acyl-carrier protein]. (3R)-3-Hydroxyoctanoyl-[acyl-carrier protein] + NADP+ <=> 3-Oxooctanoyl-[acp] + NADPH + H+ (R04536, EC 1.1.1.100). Catalysed by 3-oxoacyl-[acyl-carrier protein] reductase: BRW62_08320.
Step 11: (3R)-3-Hydroxyoctanoyl-[acyl-carrier protein] <=> trans-Oct-2-enoyl-[acp]. (3R)-3-Hydroxyoctanoyl-[acyl-carrier protein] <=> trans-Oct-2-enoyl-[acp] + H2O (R04537, EC 4.2.1.59). Catalysed by 3-hydroxyacyl-[acyl-carrier-protein] dehydratase: BRW62_06750.
Step 12: trans-Oct-2-enoyl-[acp] <=> Octanoyl-[acp]. Octanoyl-[acp] + NAD+ <=> trans-Oct-2-enoyl-[acp] + NADH + H+ (R04958, EC 1.3.1.9). Catalysed by enoyl-[acyl-carrier protein] reductase I: BRW62_04285. Alternatively: Octanoyl-[acp] + NADP+ <=> trans-Oct-2-enoyl-[acp] + NADPH + H+ (R04959, EC 1.3.1.10). Catalysed by enoyl-[acyl-carrier protein] reductase I: BRW62_04285.
Step 13: Octanoyl-[acp] + Malonyl-[acyl-carrier protein] <=> 3-Oxodecanoyl-[acp]. Octanoyl-[acp] + Malonyl-[acyl-carrier protein] <=> 3-Oxodecanoyl-[acp] + CO2 + Acyl-carrier protein (R04960, EC 2.3.1.179). Catalysed by 3-oxoacyl-[acyl-carrier-protein] synthase II: BRW62_06030.
Step 14: 3-Oxodecanoyl-[acp] <=> (3R)-3-Hydroxydecanoyl-[acyl-carrier protein]. (3R)-3-Hydroxydecanoyl-[acyl-carrier protein] + NADP+ <=> 3-Oxodecanoyl-[acp] + NADPH (R04534, EC 1.1.1.100). Catalysed by 3-oxoacyl-[acyl-carrier protein] reductase: BRW62_08320.
Step 15: (3R)-3-Hydroxydecanoyl-[acyl-carrier protein] <=> trans-Dec-2-enoyl-[acp]. (3R)-3-Hydroxydecanoyl-[acyl-carrier protein] <=> trans-Dec-2-enoyl-[acp] + H2O (R04535, EC 4.2.1.59). Catalysed by 3-hydroxyacyl-[acyl-carrier-protein] dehydratase: BRW62_06750.
Step 16: trans-Dec-2-enoyl-[acp] <=> Decanoyl-[acp]. Decanoyl-[acp] + NAD+ <=> trans-Dec-2-enoyl-[acp] + NADH + H+ (R04961, EC 1.3.1.9). Catalysed by enoyl-[acyl-carrier protein] reductase I: BRW62_04285. Alternatively: Decanoyl-[acp] + NADP+ <=> trans-Dec-2-enoyl-[acp] + NADPH + H+ (R04962, EC 1.3.1.10). Catalysed by enoyl-[acyl-carrier protein] reductase I: BRW62_04285.
Step 17: Decanoyl-[acp] + Malonyl-[acyl-carrier protein] <=> 3-Oxododecanoyl-[acp]. Decanoyl-[acp] + Malonyl-[acyl-carrier protein] <=> 3-Oxododecanoyl-[acp] + CO2 + Acyl-carrier protein (R04963, EC 2.3.1.179). Catalysed by 3-oxoacyl-[acyl-carrier-protein] synthase II: BRW62_06030.
Step 18: 3-Oxododecanoyl-[acp] <=> (3R)-3-Hydroxydodecanoyl-[acyl-carrier protein]. (3R)-3-Hydroxydodecanoyl-[acyl-carrier protein] + NADP+ <=> 3-Oxododecanoyl-[acp] + NADPH + H+ (R04964, EC 1.1.1.100). Catalysed by 3-oxoacyl-[acyl-carrier protein] reductase: BRW62_08320.
Step 19: (3R)-3-Hydroxydodecanoyl-[acyl-carrier protein] <=> trans-Dodec-2-enoyl-[acp]. (3R)-3-Hydroxydodecanoyl-[acyl-carrier protein] <=> trans-Dodec-2-enoyl-[acp] + H2O (R04965, EC 4.2.1.59). Catalysed by 3-hydroxyacyl-[acyl-carrier-protein] dehydratase: BRW62_06750.
Step 20: trans-Dodec-2-enoyl-[acp] <=> Dodecanoyl-[acyl-carrier protein]. Dodecanoyl-[acyl-carrier protein] + NAD+ <=> trans-Dodec-2-enoyl-[acp] + NADH + H+ (R04724, EC 1.3.1.9). Catalysed by enoyl-[acyl-carrier protein] reductase I: BRW62_04285. Alternatively: Dodecanoyl-[acyl-carrier protein] + NADP+ <=> trans-Dodec-2-enoyl-[acp] + NADPH + H+ (R04725, EC 1.3.1.10). Catalysed by enoyl-[acyl-carrier protein] reductase I: BRW62_04285.
Step 21: Dodecanoyl-[acyl-carrier protein] + Malonyl-[acyl-carrier protein] <=> 3-Oxotetradecanoyl-[acp]. Dodecanoyl-[acyl-carrier protein] + Malonyl-[acyl-carrier protein] <=> 3-Oxotetradecanoyl-[acp] + CO2 + Acyl-carrier protein (R04726, EC 2.3.1.179). Catalysed by 3-oxoacyl-[acyl-carrier-protein] synthase II: BRW62_06030.
Step 22: 3-Oxotetradecanoyl-[acp] <=> (3R)-3-Hydroxytetradecanoyl-[acyl-carrier protein]. (3R)-3-Hydroxytetradecanoyl-[acyl-carrier protein] + NADP+ <=> 3-Oxotetradecanoyl-[acp] + NADPH + H+ (R04566, EC 1.1.1.100). Catalysed by 3-oxoacyl-[acyl-carrier protein] reductase: BRW62_08320.
Step 23: (3R)-3-Hydroxytetradecanoyl-[acyl-carrier protein] <=> trans-Tetradec-2-enoyl-[acp]. (3R)-3-Hydroxytetradecanoyl-[acyl-carrier protein] <=> trans-Tetradec-2-enoyl-[acp] + H2O (R04568, EC 4.2.1.59). Catalysed by 3-hydroxyacyl-[acyl-carrier-protein] dehydratase: BRW62_06750.
Step 24: trans-Tetradec-2-enoyl-[acp] <=> Tetradecanoyl-[acp]. Tetradecanoyl-[acp] + NAD+ <=> trans-Tetradec-2-enoyl-[acp] + NADH + H+ (R04966, EC 1.3.1.9). Catalysed by enoyl-[acyl-carrier protein] reductase I: BRW62_04285. Alternatively: Tetradecanoyl-[acp] + NADP+ <=> trans-Tetradec-2-enoyl-[acp] + NADPH + H+ (R04967, EC 1.3.1.10). Catalysed by enoyl-[acyl-carrier protein] reductase I: BRW62_04285.
Step 25: Tetradecanoyl-[acp] + Malonyl-[acyl-carrier protein] <=> 3-Oxohexadecanoyl-[acp]. Tetradecanoyl-[acp] + Malonyl-[acyl-carrier protein] <=> 3-Oxohexadecanoyl-[acp] + CO2 + Acyl-carrier protein (R04968, EC 2.3.1.179). Catalysed by 3-oxoacyl-[acyl-carrier-protein] synthase II: BRW62_06030.
Step 26: 3-Oxohexadecanoyl-[acp] <=> (3R)-3-Hydroxypalmitoyl-[acyl-carrier protein]. (3R)-3-Hydroxypalmitoyl-[acyl-carrier protein] + NADP+ <=> 3-Oxohexadecanoyl-[acp] + NADPH + H+ (R04543, EC 1.1.1.100). Catalysed by 3-oxoacyl-[acyl-carrier protein] reductase: BRW62_08320.
Step 27: (3R)-3-Hydroxypalmitoyl-[acyl-carrier protein] <=> trans-Hexadec-2-enoyl-[acp]. (3R)-3-Hydroxypalmitoyl-[acyl-carrier protein] <=> trans-Hexadec-2-enoyl-[acp] + H2O (R04544, EC 4.2.1.59). Catalysed by 3-hydroxyacyl-[acyl-carrier-protein] dehydratase: BRW62_06750.
Step 28: trans-Hexadec-2-enoyl-[acp] <=> Hexadecanoyl-[acp]. Hexadecanoyl-[acp] + NAD+ <=> trans-Hexadec-2-enoyl-[acp] + NADH + H+ (R04969, EC 1.3.1.9). Catalysed by enoyl-[acyl-carrier protein] reductase I: BRW62_04285. Alternatively: Hexadecanoyl-[acp] + NADP+ <=> trans-Hexadec-2-enoyl-[acp] + NADPH + H+ (R04970, EC 1.3.1.10). Catalysed by enoyl-[acyl-carrier protein] reductase I: BRW62_04285.

Valine/isoleucine biosynthesis, pyruvate => valine / 2-oxobutanoate => isoleucine (module M00019, complete in this genome):
Step 1: Pyruvate <=> (S)-2-Acetolactate. (S)-2-Acetolactate + CO2 <=> 2 Pyruvate (R00226, EC 2.2.1.6). Catalysed by acetolactate synthase I/II/III large subunit: BRW62_04975, BRW62_05085; acetolactate synthase I/III small subunit: BRW62_03200.
Step 2: (S)-2-Acetolactate <=> 3-Hydroxy-3-methyl-2-oxobutanoic acid (R05071, EC 1.1.1.86). Catalysed by ketol-acid reductoisomerase: BRW62_08705.
Step 3: 3-Hydroxy-3-methyl-2-oxobutanoic acid => (R)-2,3-Dihydroxy-3-methylbutanoate. (R)-2,3-Dihydroxy-3-methylbutanoate + NADP+ <=> 3-Hydroxy-3-methyl-2-oxobutanoic acid + NADPH + H+ (R04440, EC 1.1.1.86). Catalysed by ketol-acid reductoisomerase: BRW62_08705.
- Alternative to steps 2-3: (S)-2-Acetolactate => (R)-2,3-Dihydroxy-3-methylbutanoate. (R)-2,3-Dihydroxy-3-methylbutanoate + NADP+ <=> (S)-2-Acetolactate + NADPH + H+ (R04439, EC 1.1.1.86). Catalysed by ketol-acid reductoisomerase: BRW62_08705.
Step 4: (R)-2,3-Dihydroxy-3-methylbutanoate <=> 3-Methyl-2-oxobutanoic acid. (R)-2,3-Dihydroxy-3-methylbutanoate <=> 3-Methyl-2-oxobutanoic acid + H2O (R04441, EC 4.2.1.9). Catalysed by dihydroxy-acid dehydratase: BRW62_11845.
Step 5: 3-Methyl-2-oxobutanoic acid <=> L-Valine. L-Valine + 2-Oxoglutarate <=> 3-Methyl-2-oxobutanoic acid + L-Glutamate (R01214, EC 2.6.1.42). Catalysed by branched-chain amino acid aminotransferase: BRW62_07830.
Step 6: New starting compound: 2-Oxobutanoate <=> (S)-2-Aceto-2-hydroxybutanoate. Pyruvate + 2-Oxobutanoate <=> (S)-2-Aceto-2-hydroxybutanoate + CO2 (R08648, EC 2.2.1.6). Catalysed by acetolactate synthase I/II/III large subunit: BRW62_04975, BRW62_05085; acetolactate synthase I/III small subunit: BRW62_03200.
Step 7: (S)-2-Aceto-2-hydroxybutanoate <=> (R)-3-Hydroxy-3-methyl-2-oxopentanoate (R05069, EC 1.1.1.86). Catalysed by ketol-acid reductoisomerase: BRW62_08705.
Step 8: (R)-3-Hydroxy-3-methyl-2-oxopentanoate => (R)-2,3-Dihydroxy-3-methylpentanoate. (R)-2,3-Dihydroxy-3-methylpentanoate + NADP+ <=> (R)-3-Hydroxy-3-methyl-2-oxopentanoate + NADPH + H+ (R05068, EC 1.1.1.86). Catalysed by ketol-acid reductoisomerase: BRW62_08705.
Step 9: (R)-2,3-Dihydroxy-3-methylpentanoate <=> (S)-3-Methyl-2-oxopentanoic acid. (R)-2,3-Dihydroxy-3-methylpentanoate <=> (S)-3-Methyl-2-oxopentanoic acid + H2O (R05070, EC 4.2.1.9). Catalysed by dihydroxy-acid dehydratase: BRW62_11845.
Step 10: (S)-3-Methyl-2-oxopentanoic acid <=> L-Isoleucine. L-Isoleucine + 2-Oxoglutarate <=> (S)-3-Methyl-2-oxopentanoic acid + L-Glutamate (R02199, EC 2.6.1.42). Catalysed by branched-chain amino acid aminotransferase: BRW62_07830.

Heme biosynthesis, plants and bacteria, glutamate => heme (module M00121, complete in this genome):
Step 1: L-Glutamate <=> L-Glutamyl-tRNA(Glu). tRNA(Glu) + L-Glutamate + ATP <=> L-Glutamyl-tRNA(Glu) + Diphosphate + AMP (R05578, EC 6.1.1.17). Catalysed by glutamyl-tRNA synthetase: BRW62_09305.
Step 2: L-Glutamyl-tRNA(Glu) <=> (S)-4-Amino-5-oxopentanoate. L-Glutamyl-tRNA(Glu) + NADPH + H+ <=> (S)-4-Amino-5-oxopentanoate + tRNA(Glu) + NADP+ (R04109, EC 1.2.1.70). Catalysed by glutamyl-tRNA reductase: BRW62_12420.
Step 3: (S)-4-Amino-5-oxopentanoate <=> 5-Aminolevulinate. 5-Aminolevulinate <=> (S)-4-Amino-5-oxopentanoate (R02272, EC 5.4.3.8). Catalysed by glutamate-1-semialdehyde 2,1-aminomutase: BRW62_00880.
Step 4: 5-Aminolevulinate <=> Porphobilinogen. 2 5-Aminolevulinate <=> Porphobilinogen + 2 H2O (R00036, EC 4.2.1.24). Catalysed by porphobilinogen synthase: BRW62_10040.
Step 5: Porphobilinogen <=> Hydroxymethylbilane. 4 Porphobilinogen + H2O <=> Hydroxymethylbilane + 4 Ammonia (R00084, EC 2.5.1.61). Catalysed by hydroxymethylbilane synthase: BRW62_04355.
Step 6: Hydroxymethylbilane <=> Uroporphyrinogen III. Hydroxymethylbilane <=> Uroporphyrinogen III + H2O (R03165, EC 4.2.1.75). Catalysed by uroporphyrinogen III methyltransferase / synthase: BRW62_07030.
Step 7: Uroporphyrinogen III <=> Coproporphyrinogen III. Uroporphyrinogen III <=> Coproporphyrinogen III + 4 CO2 (R03197, EC 4.1.1.37). Catalysed by uroporphyrinogen decarboxylase: BRW62_10535.
Step 8: Coproporphyrinogen III <=> Protoporphyrinogen IX. Coproporphyrinogen III + Oxygen <=> Protoporphyrinogen IX + 2 CO2 + 2 H2O (R03220, EC 1.3.3.3). Catalysed by coproporphyrinogen III oxidase: BRW62_02780. Alternatively: Coproporphyrinogen III + 2 S-Adenosyl-L-methionine <=> Protoporphyrinogen IX + 2 CO2 + 2 L-Methionine + 2 5'-Deoxyadenosine (R06895, EC 1.3.98.3). Catalysed by oxygen-independent coproporphyrinogen III oxidase: BRW62_05975.
Step 9: Protoporphyrinogen IX <=> Protoporphyrin. Protoporphyrinogen IX + 3 Oxygen <=> Protoporphyrin + 3 Hydrogen peroxide (R03222, EC 1.3.3.4). Catalysed by protoporphyrinogen/coproporphyrinogen III oxidase: BRW62_03190.
Step 10: Protoporphyrin <=> Heme. Protoporphyrin + Fe2+ <=> Heme + 2 H+ (R00310, EC 4.98.1.1). Catalysed by protoporphyrin/coproporphyrin ferrochelatase: BRW62_10410.

Lysine biosynthesis, DAP aminotransferase pathway, aspartate => lysine (module M00527, complete in this genome):
Step 1: L-Aspartate <=> 4-Phospho-L-aspartate. ATP + L-Aspartate <=> ADP + 4-Phospho-L-aspartate (R00480, EC 2.7.2.4). Catalysed by aspartate kinase: BRW62_05215.
Step 2: 4-Phospho-L-aspartate <=> L-Aspartate 4-semialdehyde. L-Aspartate 4-semialdehyde + Orthophosphate + NADP+ <=> 4-Phospho-L-aspartate + NADPH + H+ (R02291, EC 1.2.1.11). Catalysed by aspartate-semialdehyde dehydrogenase: BRW62_12010.
Step 3: L-Aspartate 4-semialdehyde <=> (2S,4S)-4-Hydroxy-2,3,4,5-tetrahydrodipicolinate. L-Aspartate 4-semialdehyde + Pyruvate <=> (2S,4S)-4-Hydroxy-2,3,4,5-tetrahydrodipicolinate + H2O (R10147, EC 4.3.3.7). Catalysed by 4-hydroxy-tetrahydrodipicolinate synthase: BRW62_03835.
Step 4: (2S,4S)-4-Hydroxy-2,3,4,5-tetrahydrodipicolinate <=> 2,3,4,5-Tetrahydrodipicolinate. 2,3,4,5-Tetrahydrodipicolinate + NAD+ + H2O <=> (2S,4S)-4-Hydroxy-2,3,4,5-tetrahydrodipicolinate + NADH + H+ (R04198, EC 1.17.1.8). Catalysed by 4-hydroxy-tetrahydrodipicolinate reductase: BRW62_06530. Alternatively: 2,3,4,5-Tetrahydrodipicolinate + NADP+ + H2O <=> (2S,4S)-4-Hydroxy-2,3,4,5-tetrahydrodipicolinate + NADPH + H+ (R04199, EC 1.17.1.8). Catalysed by 4-hydroxy-tetrahydrodipicolinate reductase: BRW62_06530.
Step 5: 2,3,4,5-Tetrahydrodipicolinate <=> LL-2,6-Diaminoheptanedioate. LL-2,6-Diaminoheptanedioate + 2-Oxoglutarate <=> 2,3,4,5-Tetrahydrodipicolinate + L-Glutamate + H2O (R07613, EC 2.6.1.83). Catalysed by LL-diaminopimelate aminotransferase: BRW62_04915, BRW62_11185.
Step 6: LL-2,6-Diaminoheptanedioate <=> meso-2,6-Diaminoheptanedioate (R02735, EC 5.1.1.7). Catalysed by diaminopimelate epimerase: BRW62_05105.
Step 7: meso-2,6-Diaminoheptanedioate <=> L-Lysine. meso-2,6-Diaminoheptanedioate <=> L-Lysine + CO2 (R00451, EC 4.1.1.20). Catalysed by diaminopimelate decarboxylase: BRW62_01530.

PreQ1 biosynthesis, GTP => 7-Aminomethyl-7-deazaguanine (module M00988, complete in this genome):
Step 1: GTP <=> Formamidopyrimidine nucleoside triphosphate. GTP + H2O <=> Formamidopyrimidine nucleoside triphosphate (R00428, EC 3.5.4.16). Catalysed by GTP cyclohydrolase IA: BRW62_00130.
Step 2: Formamidopyrimidine nucleoside triphosphate <=> 2,5-Diaminopyrimidine nucleoside triphosphate. Formamidopyrimidine nucleoside triphosphate + H2O <=> 2,5-Diaminopyrimidine nucleoside triphosphate + Formate (R05046, EC 3.5.4.16). Catalysed by GTP cyclohydrolase IA: BRW62_00130.
Step 3: 2,5-Diaminopyrimidine nucleoside triphosphate <=> 2,5-Diamino-6-(5'-triphosphoryl-3',4'-trihydroxy-2'-oxopentyl)-amino-4-oxopyrimidine (R05048, EC 3.5.4.16). Catalysed by GTP cyclohydrolase IA: BRW62_00130.
Step 4: 2,5-Diamino-6-(5'-triphosphoryl-3',4'-trihydroxy-2'-oxopentyl)-amino-4-oxopyrimidine <=> 7,8-Dihydroneopterin 3'-triphosphate. 7,8-Dihydroneopterin 3'-triphosphate + H2O <=> 2,5-Diamino-6-(5'-triphosphoryl-3',4'-trihydroxy-2'-oxopentyl)-amino-4-oxopyrimidine (R04639, EC 3.5.4.16). Catalysed by GTP cyclohydrolase IA: BRW62_00130.
Step 5: 7,8-Dihydroneopterin 3'-triphosphate <=> 6-Carboxy-5,6,7,8-tetrahydropterin. 7,8-Dihydroneopterin 3'-triphosphate + H2O <=> 6-Carboxy-5,6,7,8-tetrahydropterin + Acetaldehyde + Triphosphate (R09959, EC 4.1.2.50). Catalysed by 6-pyruvoyltetrahydropterin/6-carboxytetrahydropterin synthase: BRW62_04765.
Step 6: 6-Carboxy-5,6,7,8-tetrahydropterin <=> 7-Carboxy-7-carbaguanine. 6-Carboxy-5,6,7,8-tetrahydropterin <=> 7-Carboxy-7-carbaguanine + Ammonia (R10002, EC 4.3.99.3). Catalysed by 7-carboxy-7-deazaguanine synthase: BRW62_01780.
Step 7: 7-Carboxy-7-carbaguanine <=> 7-Cyano-7-carbaguanine. 2 ATP + Ammonia + 7-Carboxy-7-carbaguanine <=> 2 AMP + 2 Diphosphate + 7-Cyano-7-carbaguanine (R09978, EC 6.3.4.20). Catalysed by 7-cyano-7-deazaguanine synthase: BRW62_01035.
Step 8: 7-Cyano-7-carbaguanine <=> 7-Aminomethyl-7-carbaguanine. 7-Aminomethyl-7-carbaguanine + 2 NADP+ <=> 7-Cyano-7-carbaguanine + 2 NADPH + 2 H+ (R07605, EC 1.7.1.13). Catalysed by 7-cyano-7-deazaguanine reductase: BRW62_10910.

Glycolysis, core module involving three-carbon compounds (module M00002, complete in this genome):
Step 1: Glycerone phosphate <=> D-Glyceraldehyde 3-phosphate. D-Glyceraldehyde 3-phosphate <=> Glycerone phosphate (R01015, EC 5.3.1.1). Catalysed by triosephosphate isomerase (TIM): BRW62_05725.
Step 2: D-Glyceraldehyde 3-phosphate <=> 3-Phospho-D-glyceroyl phosphate. D-Glyceraldehyde 3-phosphate + Orthophosphate + NAD+ <=> 3-Phospho-D-glyceroyl phosphate + NADH + H+ (R01061, EC 1.2.1.12). Catalysed by glyceraldehyde 3-phosphate dehydrogenase (phosphorylating): BRW62_04645.
Step 3: 3-Phospho-D-glyceroyl phosphate <=> 3-Phospho-D-glycerate. ATP + 3-Phospho-D-glycerate <=> ADP + 3-Phospho-D-glyceroyl phosphate (R01512, EC 2.7.2.3). Catalysed by phosphoglycerate kinase: BRW62_05855.
Step 4: 3-Phospho-D-glycerate <=> 2-Phospho-D-glycerate. 2-Phospho-D-glycerate <=> 3-Phospho-D-glycerate (R01518, EC 5.4.2.12). Catalysed by 2,3-bisphosphoglycerate-independent phosphoglycerate mutase: BRW62_12070.
Step 5: 2-Phospho-D-glycerate <=> Phosphoenolpyruvate. 2-Phospho-D-glycerate <=> Phosphoenolpyruvate + H2O (R00658, EC 4.2.1.11). Catalysed by enolase 1/2/3: BRW62_02270.
Step 6: Phosphoenolpyruvate <=> Pyruvate. ATP + Pyruvate <=> ADP + Phosphoenolpyruvate (R00200, EC 2.7.1.40). Catalysed by pyruvate kinase: BRW62_03710, BRW62_11940, BRW62_12480.

Ornithine-ammonia cycle (module M00978, complete in this genome):
Step 1: Ammonia <=> L-Glutamine. ATP + L-Glutamate + Ammonia <=> ADP + Orthophosphate + L-Glutamine (R00253, EC 6.3.1.2). Catalysed by glutamine synthetase: BRW62_02965.
Step 2: L-Glutamine <=> Carbamoyl phosphate. 2 ATP + L-Glutamine + HCO3- + H2O <=> 2 ADP + Orthophosphate + L-Glutamate + Carbamoyl phosphate (R00575, EC 6.3.5.5). Catalysed by carbamoyl-phosphate synthase large subunit: BRW62_08880; carbamoyl-phosphate synthase small subunit: BRW62_01775.
Step 3: Carbamoyl phosphate <=> L-Citrulline. Carbamoyl phosphate + L-Ornithine <=> Orthophosphate + L-Citrulline (R01398, EC 2.1.3.3). Catalysed by ornithine carbamoyltransferase: BRW62_03560.
Step 4: L-Citrulline <=> N-(L-Arginino)succinate. ATP + L-Citrulline + L-Aspartate <=> AMP + Diphosphate + N-(L-Arginino)succinate (R01954, EC 6.3.4.5). Catalysed by argininosuccinate synthase: BRW62_03460.
Step 5: N-(L-Arginino)succinate <=> L-Arginine. N-(L-Arginino)succinate <=> Fumarate + L-Arginine (R01086, EC 4.3.2.1). Catalysed by argininosuccinate lyase: BRW62_09145.
Step 6: L-Arginine <=> CO2 + Ammonia. L-Arginine + 2 H2O <=> L-Ornithine + CO2 + 2 Ammonia (R13308, EC 3.5.3.27). Catalysed by arginine dihydrolase / ornithine cyclodeaminase: BRW62_04545.

Ornithine biosynthesis, glutamate => ornithine (module M00028, complete in this genome):
Step 1: L-Glutamate <=> N-Acetyl-L-glutamate. Acetyl-CoA + L-Glutamate <=> CoA + N-Acetyl-L-glutamate (R00259, EC 2.3.1.1). Catalysed by glutamate N-acetyltransferase / amino-acid N-acetyltransferase: BRW62_05550.
Step 2: N-Acetyl-L-glutamate <=> N-Acetyl-L-glutamate 5-phosphate. ATP + N-Acetyl-L-glutamate <=> ADP + N-Acetyl-L-glutamate 5-phosphate (R02649, EC 2.7.2.8). Catalysed by acetylglutamate kinase: BRW62_07420.
Step 3: N-Acetyl-L-glutamate 5-phosphate <=> N-Acetyl-L-glutamate 5-semialdehyde. N-Acetyl-L-glutamate 5-semialdehyde + Orthophosphate + NADP+ <=> N-Acetyl-L-glutamate 5-phosphate + NADPH + H+ (R03443, EC 1.2.1.38). Catalysed by N-acetyl-gamma-glutamyl-phosphate reductase: BRW62_05310.
Step 4: N-Acetyl-L-glutamate 5-semialdehyde <=> N-Acetylornithine. N-Acetylornithine + 2-Oxoglutarate <=> N-Acetyl-L-glutamate 5-semialdehyde + L-Glutamate (R02283, EC 2.6.1.11). Catalysed by acetylornithine/N-succinyldiaminopimelate aminotransferase: BRW62_01080.
Step 5: N-Acetylornithine <=> L-Ornithine. N-Acetylornithine + L-Glutamate <=> L-Ornithine + N-Acetyl-L-glutamate (R02282, EC 2.3.1.35). Catalysed by glutamate N-acetyltransferase / amino-acid N-acetyltransferase: BRW62_05550.

Pyrimidine ribonucleotide biosynthesis, UMP => UDP/UTP,CDP/CTP (module M00052, complete in this genome):
Step 1: UMP <=> UDP. ATP + UMP <=> ADP + UDP (R00158, EC 2.7.4.22). Catalysed by uridylate kinase: BRW62_06000.
Step 2: UDP <=> UTP. ATP + UDP <=> ADP + UTP (R00156, EC 2.7.4.6). Catalysed by nucleoside-diphosphate kinase: BRW62_11340.
Step 3: UTP <=> CTP. ATP + UTP + Ammonia <=> ADP + Orthophosphate + CTP (R00571, EC 6.3.4.2). Catalysed by CTP synthase: BRW62_10595. Alternatively: ATP + UTP + L-Glutamine + H2O <=> ADP + Orthophosphate + CTP + L-Glutamate (R00573, EC 6.3.4.2). Catalysed by CTP synthase: BRW62_10595.
Step 4: CTP <=> CDP. ATP + CDP <=> ADP + CTP (R00570, EC 2.7.4.6). Catalysed by nucleoside-diphosphate kinase: BRW62_11340.

Pentose phosphate pathway, oxidative phase, glucose-6P => ribulose-5P (module M00006, complete in this genome):
Step 1: beta-D-Glucose 6-phosphate <=> D-Glucono-1,5-lactone 6-phosphate. beta-D-Glucose 6-phosphate + NADP+ <=> D-Glucono-1,5-lactone 6-phosphate + NADPH + H+ (R02736, EC 1.1.1.363, 1.1.1.49). Catalysed by glucose-6-phosphate 1-dehydrogenase: BRW62_08620. Alternatively: beta-D-Glucose 6-phosphate + NAD+ <=> D-Glucono-1,5-lactone 6-phosphate + NADH + H+ (R10907, EC 1.1.1.363). Catalysed by glucose-6-phosphate 1-dehydrogenase: BRW62_08620.
Step 2: D-Glucono-1,5-lactone 6-phosphate <=> 6-Phospho-D-gluconate. D-Glucono-1,5-lactone 6-phosphate + H2O <=> 6-Phospho-D-gluconate (R02035, EC 3.1.1.31). Catalysed by 6-phosphogluconolactonase: BRW62_07990.
Step 3: 6-Phospho-D-gluconate <=> D-Ribulose 5-phosphate. 6-Phospho-D-gluconate + NADP+ <=> D-Ribulose 5-phosphate + CO2 + NADPH + H+ (R01528, EC 1.1.1.44). Catalysed by 6-phosphogluconate dehydrogenase: BRW62_05605. Alternatively: 6-Phospho-D-gluconate + NAD+ <=> D-Ribulose 5-phosphate + CO2 + NADH + H+ (R10221, EC 1.1.1.343). Catalysed by 6-phosphogluconate dehydrogenase: BRW62_05605.

NAD biosynthesis, aspartate => quinolinate => NAD (module M00115, complete in this genome):
Step 1: L-Aspartate <=> Iminoaspartate. L-Aspartate + Oxygen <=> Iminoaspartate + Hydrogen peroxide (R00481, EC 1.4.3.16). Catalysed by L-aspartate oxidase: BRW62_09515.
Step 2: Iminoaspartate <=> Quinolinate. Quinolinate + 2 H2O + Orthophosphate <=> Iminoaspartate + Glycerone phosphate (R04292, EC 2.5.1.72). Catalysed by quinolinate synthase: BRW62_06795.
Step 3: Quinolinate <=> Nicotinate D-ribonucleotide. Nicotinate D-ribonucleotide + Diphosphate + CO2 <=> Quinolinate + 5-Phospho-alpha-D-ribose 1-diphosphate (R03348, EC 2.4.2.19). Catalysed by nicotinate-nucleotide pyrophosphorylase (carboxylating): BRW62_04240.
Step 4: Nicotinate D-ribonucleotide <=> Deamino-NAD+. ATP + Nicotinate D-ribonucleotide <=> Diphosphate + Deamino-NAD+ (R03005, EC 2.7.7.18). Catalysed by nicotinate-nucleotide adenylyltransferase: BRW62_10150.
Step 5: Deamino-NAD+ <=> NAD+. ATP + Deamino-NAD+ + L-Glutamine + H2O <=> AMP + Diphosphate + NAD+ + L-Glutamate (R00257, EC 6.3.5.1). Catalysed by NAD+ synthase (glutamine-hydrolysing): BRW62_10160.

Pentose phosphate pathway, non-oxidative phase, fructose-6P => ribose-5P (module M00007, complete in this genome):
Step 1: D-Fructose 6-phosphate + D-Glyceraldehyde 3-phosphate <=> D-Erythrose 4-phosphate + D-Xylulose 5-phosphate (R01067, EC 2.2.1.1). Catalysed by transketolase: BRW62_05030.
Step 2: D-Erythrose 4-phosphate + D-Fructose 6-phosphate <=> Sedoheptulose 7-phosphate + D-Glyceraldehyde 3-phosphate. Sedoheptulose 7-phosphate + D-Glyceraldehyde 3-phosphate <=> D-Erythrose 4-phosphate + D-Fructose 6-phosphate (R08575, EC 2.2.1.2). Catalysed by transaldolase: BRW62_08545.
Step 3: Sedoheptulose 7-phosphate + D-Glyceraldehyde 3-phosphate <=> D-Ribose 5-phosphate + D-Xylulose 5-phosphate (R01641, EC 2.2.1.1). Catalysed by transketolase: BRW62_05030.
Step 4: D-Xylulose 5-phosphate <=> D-Ribulose 5-phosphate. D-Ribulose 5-phosphate <=> D-Xylulose 5-phosphate (R01529, EC 5.1.3.1). Catalysed by ribulose-phosphate 3-epimerase: BRW62_11040.
Step 5: D-Ribulose 5-phosphate <=> D-Ribose 5-phosphate. D-Ribose 5-phosphate <=> D-Ribulose 5-phosphate (R01056, EC 5.3.1.6). Catalysed by ribose 5-phosphate isomerase A: BRW62_09995.

Coenzyme A biosynthesis, pantothenate => CoA (module M00120, complete in this genome):
Step 1: Pantothenate <=> D-4'-Phosphopantothenate. ATP + Pantothenate <=> ADP + D-4'-Phosphopantothenate (R03018, EC 2.7.1.33). Catalysed by type III pantothenate kinase: BRW62_06265.
Step 2: D-4'-Phosphopantothenate <=> (R)-4'-Phosphopantothenoyl-L-cysteine. CTP + D-4'-Phosphopantothenate + L-Cysteine <=> CMP + Diphosphate + (R)-4'-Phosphopantothenoyl-L-cysteine (R04231, EC 6.3.2.5). Catalysed by phosphopantothenoylcysteine decarboxylase / phosphopantothenate---cysteine ligase: BRW62_05465.
Step 3: (R)-4'-Phosphopantothenoyl-L-cysteine <=> Pantetheine 4'-phosphate. (R)-4'-Phosphopantothenoyl-L-cysteine <=> Pantetheine 4'-phosphate + CO2 (R03269, EC 4.1.1.36). Catalysed by phosphopantothenoylcysteine decarboxylase / phosphopantothenate---cysteine ligase: BRW62_05465.
Step 4: Pantetheine 4'-phosphate <=> Dephospho-CoA. ATP + Pantetheine 4'-phosphate <=> Diphosphate + Dephospho-CoA (R03035, EC 2.7.7.3). Catalysed by pantetheine-phosphate adenylyltransferase: BRW62_09865.
Step 5: Dephospho-CoA <=> CoA. ATP + Dephospho-CoA <=> ADP + CoA (R00130, EC 2.7.1.24). Catalysed by dephospho-CoA kinase: BRW62_01795.

Biotin biosynthesis, pimeloyl-ACP/CoA => biotin (module M00123, complete in this genome):
Step 1: Pimeloyl-[acyl-carrier protein] <=> 8-Amino-7-oxononanoate. Pimeloyl-[acyl-carrier protein] + L-Alanine <=> 8-Amino-7-oxononanoate + Acyl-carrier protein + CO2 (R10124, EC 2.3.1.47). Catalysed by 8-amino-7-oxononanoate synthase: BRW62_07330.
Step 2: New starting compound: Pimeloyl-CoA <=> 8-Amino-7-oxononanoate. Pimeloyl-CoA + L-Alanine <=> 8-Amino-7-oxononanoate + CoA + CO2 (R03210, EC 2.3.1.47). Catalysed by 8-amino-7-oxononanoate synthase: BRW62_07330.
Step 3: 8-Amino-7-oxononanoate <=> 7,8-Diaminononanoate. S-Adenosyl-L-methionine + 8-Amino-7-oxononanoate <=> S-Adenosyl-4-methylthio-2-oxobutanoate + 7,8-Diaminononanoate (R03231, EC 2.6.1.62). Catalysed by adenosylmethionine---8-amino-7-oxononanoate aminotransferase: BRW62_07905.
Step 4: 7,8-Diaminononanoate <=> Dethiobiotin. ATP + 7,8-Diaminononanoate + CO2 <=> ADP + Orthophosphate + Dethiobiotin (R03182, EC 6.3.3.3). Catalysed by dethiobiotin synthetase: BRW62_03780.
Step 5: Dethiobiotin <=> Biotin. Dethiobiotin + Sulfur donor + 2 S-Adenosyl-L-methionine + 2 e- + 2 H+ <=> Biotin + 2 L-Methionine + 2 5'-Deoxyadenosine (R01078, EC 2.8.1.6). Catalysed by biotin synthase: BRW62_09490.

Assimilatory sulfate reduction, sulfate => H2S (module M00176, complete in this genome):
Step 1: Sulfate <=> Adenylyl sulfate. ATP + Sulfate <=> Diphosphate + Adenylyl sulfate (R00529, EC 2.7.7.4). Catalysed by sulfate adenylyltransferase: BRW62_05635.
Step 2: Adenylyl sulfate <=> 3'-Phosphoadenylyl sulfate. ATP + Adenylyl sulfate <=> ADP + 3'-Phosphoadenylyl sulfate (R00509, EC 2.7.1.25). Catalysed by adenylylsulfate kinase: BRW62_10635.
Step 3: 3'-Phosphoadenylyl sulfate <=> Sulfite. Thioredoxin + 3'-Phosphoadenylyl sulfate <=> Thioredoxin disulfide + Sulfite + Adenosine 3',5'-bisphosphate (R02021, EC 1.8.4.8). Catalysed by phosphoadenosine phosphosulfate reductase: BRW62_06625.
Step 4: Sulfite <=> Hydrogen sulfide. Hydrogen sulfide + 6 Oxidized ferredoxin + 3 H2O <=> Sulfite + 6 Reduced ferredoxin + 6 H+ (R00859, EC 1.8.7.1). Catalysed by sulfite reductase (ferredoxin): BRW62_02595.

Leucine biosynthesis, 2-oxoisovalerate => 2-oxoisocaproate (module M00432, complete in this genome):
Step 1: 3-Methyl-2-oxobutanoic acid + Acetyl-CoA <=> alpha-Isopropylmalate. alpha-Isopropylmalate + CoA <=> Acetyl-CoA + 3-Methyl-2-oxobutanoic acid + H2O (R01213, EC 2.3.3.13). Catalysed by 2-isopropylmalate synthase: BRW62_12095.
Step 2: alpha-Isopropylmalate => (2R,3S)-3-Isopropylmalate. alpha-Isopropylmalate <=> 2-Isopropylmaleate + H2O (R03968, EC 4.2.1.33). Catalysed by 3-isopropylmalate/(R)-2-methylmalate dehydratase large subunit: BRW62_08550; 3-isopropylmalate/(R)-2-methylmalate dehydratase small subunit: BRW62_05230. Then: (2R,3S)-3-Isopropylmalate <=> 2-Isopropylmaleate + H2O (R04001, EC 4.2.1.33). Catalysed by 3-isopropylmalate/(R)-2-methylmalate dehydratase large subunit: BRW62_08550; 3-isopropylmalate/(R)-2-methylmalate dehydratase small subunit: BRW62_05230.
Step 3: (2R,3S)-3-Isopropylmalate <=> 4-Methyl-2-oxopentanoate. (2R,3S)-3-Isopropylmalate + NAD+ <=> (2S)-2-Isopropyl-3-oxosuccinate + NADH + H+ (R04426, EC 1.1.1.85). Catalysed by 3-isopropylmalate dehydrogenase: BRW62_00155. Then: 4-Methyl-2-oxopentanoate + CO2 <=> (2S)-2-Isopropyl-3-oxosuccinate (R01652). Non-enzymatic.

dTDP-L-Rha biosynthesis, Glc-1P => dTDP-L-Rha (module M00793, complete in this genome):
Step 1: D-Glucose 1-phosphate <=> dTDP-glucose. dTTP + D-Glucose 1-phosphate <=> Diphosphate + dTDP-glucose (R02328, EC 2.7.7.24). Catalysed by glucose-1-phosphate thymidylyltransferase: BRW62_00800.
Step 2: dTDP-glucose <=> dTDP-4-oxo-6-deoxy-D-glucose. dTDP-glucose <=> dTDP-4-oxo-6-deoxy-D-glucose + H2O (R06513, EC 4.2.1.46). Catalysed by dTDP-glucose 4,6-dehydratase: BRW62_00805.
Step 3: dTDP-4-oxo-6-deoxy-D-glucose <=> dTDP-4-dehydro-beta-L-rhamnose (R06514, EC 5.1.3.13). Catalysed by dTDP-4-dehydrorhamnose 3,5-epimerase: BRW62_00795.
Step 4: dTDP-4-dehydro-beta-L-rhamnose <=> dTDP-L-rhamnose. dTDP-L-rhamnose + NADP+ <=> dTDP-4-dehydro-beta-L-rhamnose + NADPH + H+ (R02777, EC 1.1.1.133). Catalysed by dTDP-4-dehydrorhamnose reductase: BRW62_00790.

Lipoic acid biosynthesis, plants and bacteria, octanoyl-ACP => dihydrolipoyl-E2/H (module M00881, complete in this genome):
Step 1: Octanoyl-[acp] <=> [Lipoyl-carrier protein E2]-N6-octanoyl-L-lysine. Octanoyl-[acp] + Lipoyl-carrier protein E2 <=> [Lipoyl-carrier protein E2]-N6-octanoyl-L-lysine + Acyl-carrier protein (R12427, EC 2.3.1.181). Catalysed by lipoyl(octanoyl) transferase: BRW62_06465.
Step 2: [Lipoyl-carrier protein E2]-N6-octanoyl-L-lysine <=> Enzyme N6-(dihydrolipoyl)lysine. [Lipoyl-carrier protein E2]-N6-octanoyl-L-lysine + [Fe-S] cluster scaffold protein carrying a [4Fe-4S]2+ cluster + 2 S-Adenosyl-L-methionine + 2 Reduced [2Fe-2S] ferredoxin + 8 H+ <=> Enzyme N6-(dihydrolipoyl)lysine + [Fe-S] cluster scaffold protein + 2 Hydrogen sulfide + 4 Fe2+ + 2 L-Methionine + 2 5'-Deoxyadenosine + 2 Oxidized [2Fe-2S] ferredoxin (R12423, EC 2.8.1.8). Catalysed by lipoyl synthase: BRW62_04860.
Step 3: From the substrate of step 1: Octanoyl-[acp] <=> [Glycine cleavage system H]-N6-octanoyl-L-lysine. Octanoyl-[acp] + Glycine cleavage system H <=> [Glycine cleavage system H]-N6-octanoyl-L-lysine + Acyl-carrier protein (R12428, EC 2.3.1.181). Catalysed by lipoyl(octanoyl) transferase: BRW62_06465.
Step 4: [Glycine cleavage system H]-N6-octanoyl-L-lysine <=> Dihydrolipoylprotein. [Glycine cleavage system H]-N6-octanoyl-L-lysine + [Fe-S] cluster scaffold protein carrying a [4Fe-4S]2+ cluster + 2 S-Adenosyl-L-methionine + 2 Reduced [2Fe-2S] ferredoxin + 8 H+ <=> Dihydrolipoylprotein + [Fe-S] cluster scaffold protein + 2 Hydrogen sulfide + 4 Fe2+ + 2 L-Methionine + 2 5'-Deoxyadenosine + 2 Oxidized [2Fe-2S] ferredoxin (R12424, EC 2.8.1.8). Catalysed by lipoyl synthase: BRW62_04860.

Zeaxanthin biosynthesis, lycopene => beta-carotene => zeaxanthin (module M01045, complete in this genome):
Step 1: Lycopene <=> gamma-Carotene (R05341, EC 5.5.1.19). Catalysed by lycopene cyclase CruA: BRW62_07605.
Step 2: gamma-Carotene <=> beta-Carotene (R03824, EC 5.5.1.19). Catalysed by lycopene cyclase CruA: BRW62_07605.
Step 3: beta-Carotene => beta-Cryptoxanthin. beta-Carotene + 2 Reduced ferredoxin + H+ + Oxygen <=> beta-Cryptoxanthin + 2 Oxidized ferredoxin + H2O (R07558, EC 1.14.13.-). Catalysed by beta-carotene hydroxylase: BRW62_02675.
